# Phosphatidylethanolamine Biosynthesis PE(20:0/22:2(13Z,16Z)) (SMP0082530, PW083548)

Organism: Bos taurus
Category: Metabolic
Propagated by homology from PW016297

## Summary
Phosphatidylethanolamines (PE) are a class of phospholipids that incorporate a phosphoric acid headgroup into a diacylglycerol backbone. They are the second most abundant phospholipid in eukaryotic cell membranes, and contrary to phosphatidylcholine, it is concentrated with phosphatidylserine in the cell membrane's inner leaflet. In the visualization, all enzymes that are dark green in colour are membrane-localized. The first pathway synthesizes phosphatidylethanolamine from ethanolamine via the Kennedy pathway. First, the cytosol-localized enzyme choline/ethanolamine kinase catalyzes the conversion of choline into phosphocholine. Second, choline-phosphate cytidylyltransferase, localized to the endoplasmic reticulum membrane, catalyzes the conversion of phosphocholine to CDP-choline. Last, choline/ethanolaminephosphotransferase catalyzes phosphatidylcholine biosynthesis from CDP-choline. It requires either magnesium or manganese ions as cofactors. Phosphatidylethanolamine is also synthesized from phosphatidylserine at the mitochondrial inner membrane by phosphatidylserine decarboxylase. Phosphatidylserine, itself, is synthesized using a base-exchange reaction with phosphatidylcholine. This reaction is catalyzed by phosphatidylserine synthase which is located in the endoplasmic reticulum membrane.

## Proteins
Phosphatidylserine decarboxylase proenzyme, mitochondrial (PISD, Q58DH2); Ethanolamine-phosphate cytidylyltransferase (PCYT2, Q5EA75); Choline kinase alpha (CHKA, F1MI39); Phosphatidylserine synthase 1 (PTDSS1, Q2KHY9); Ethanolaminephosphotransferase 1 (SELENOI, Q17QM4)

## Metabolites
Adenosine diphosphate; Adenosine triphosphate; CDP-Ethanolamine; Carbon dioxide; Choline; Cytidine monophosphate; Cytidine triphosphate; DG(20:0/22:2(13Z,16Z)/0:0); Ethanolamine; Hydrogen Ion; L-Serine; O-Phosphoethanolamine; PC(20:0/22:2(13Z,16Z)); PE(20:0/22:2(13Z,16Z)); PS(20:0/22:2(13Z,16Z)); Pyrophosphate

## Reactions and transport
1. Ethanolamine + Adenosine triphosphate => Adenosine diphosphate + Hydrogen Ion + O-Phosphoethanolamine; enzyme: Choline kinase alpha (CHKA); EC 2.7.1.82
2. Cytidine triphosphate + O-Phosphoethanolamine => CDP-Ethanolamine + Pyrophosphate; enzyme: Ethanolamine-phosphate cytidylyltransferase (PCYT2); EC 2.7.7.14
3. CDP-Ethanolamine + DG(20:0/22:2(13Z,16Z)/0:0) => Cytidine monophosphate + PE(20:0/22:2(13Z,16Z)); enzyme: Ethanolaminephosphotransferase 1 (SELENOI)
4. Transport: PE(20:0/22:2(13Z,16Z)) [Endoplasmic Reticulum Membrane] => PE(20:0/22:2(13Z,16Z)) [Mitochondrial Inner Membrane]
5. PC(20:0/22:2(13Z,16Z)) + L-Serine => Choline + PS(20:0/22:2(13Z,16Z)); enzyme: Phosphatidylserine synthase 1 (PTDSS1); EC 2.7.8.-
6. Transport: PS(20:0/22:2(13Z,16Z)) [Endoplasmic Reticulum Membrane] => PS(20:0/22:2(13Z,16Z)) [Mitochondrial Inner Membrane]
7. PS(20:0/22:2(13Z,16Z)) => PE(20:0/22:2(13Z,16Z)) + Carbon dioxide; enzyme: Phosphatidylserine decarboxylase proenzyme, mitochondrial (PISD)

## Linked pathways
Phosphatidylcholine Biosynthesis via PC(20:0/22:2(13Z,16Z))